Galactose metabolism - Gluconobacter oxydans 621H
KEGG pathway gox00052
Organism: Gluconobacter oxydans 621H (Prokaryotes > Bacteria > Alphaproteobacteria > Gluconobacter)
Genes are placed on KEGG's reference pathway by orthology. The organism may not use every step.
Class: Metabolism > Carbohydrate metabolism

UDP-Galf biosynthesis, UDP-Glc => UDP-Galf (module M01004, complete in this genome):
1) UDP-glucose <=> UDP-alpha-D-galactose (R00291, EC 5.1.3.2). Catalysed by UDP-glucose 4-epimerase: GOX1487.
2) UDP-alpha-D-galactose <=> UDP-alpha-D-galactofuranose (R00505, EC 5.4.99.9). Catalysed by UDP-galactopyranose mutase: GOX1488.

Further reactions:
D-Galactose <=> alpha-D-Galactose (R10619, EC 5.1.3.3). Catalysed by aldose 1-epimerase: GOX0748.
alpha-D-Glucose <=> alpha-D-Glucose 6-phosphate. ATP + alpha-D-Glucose <=> ADP + alpha-D-Glucose 6-phosphate (R01786, EC 2.7.1.2). Catalysed by glucokinase: GOX2419; glucokinase: GOX1182.

Modules complete in this genome:
UDP-Galf biosynthesis, UDP-Glc => UDP-Galf (M01004)
